Pathway: Biosynthesis of cofactors - Hydra vulgaris (swiftwater hydra)
KEGG pathway hmg01240
Organism: Hydra vulgaris (swiftwater hydra) (Eukaryotes > Animals > other Eumetazoa > Cnidarians)
Projected from a reference pathway through KEGG orthologs, so not all of it need apply to this organism.
Class: Pathway map

## Heme biosynthesis, animals and fungi, glycine => heme (module M00868, complete in this genome)
Step 1: Glycine => 5-Aminolevulinate. Succinyl-CoA + Glycine <=> 5-Aminolevulinate + CoA + CO2 (R00830, EC 2.3.1.37). Catalysed by 5-aminolevulinate synthase: LOC100213708 (100213708).
Step 2: 5-Aminolevulinate => Porphobilinogen. Reaction R00036. No gene is listed for this step.
Step 3: Porphobilinogen => Hydroxymethylbilane. 4 Porphobilinogen + H2O <=> Hydroxymethylbilane + 4 Ammonia (R00084, EC 2.5.1.61). Catalysed by hydroxymethylbilane synthase: LOC100204272 (100204272).
Step 4: Hydroxymethylbilane => Uroporphyrinogen III. Hydroxymethylbilane <=> Uroporphyrinogen III + H2O (R03165, EC 4.2.1.75). Catalysed by uroporphyrinogen-III synthase: LOC105847583 (105847583).
Step 5: Uroporphyrinogen III => Coproporphyrinogen III. Uroporphyrinogen III <=> Coproporphyrinogen III + 4 CO2 (R03197, EC 4.1.1.37). Catalysed by uroporphyrinogen decarboxylase: LOC100213262 (100213262).
Step 6: Coproporphyrinogen III => Protoporphyrinogen IX. Coproporphyrinogen III + Oxygen <=> Protoporphyrinogen IX + 2 CO2 + 2 H2O (R03220, EC 1.3.3.3). Catalysed by coproporphyrinogen III oxidase: LOC100213358 (100213358).
Step 7: Protoporphyrinogen IX => Protoporphyrin. Protoporphyrinogen IX + 3 Oxygen <=> Protoporphyrin + 3 Hydrogen peroxide (R03222, EC 1.3.3.4). Catalysed by protoporphyrinogen/coproporphyrinogen III oxidase: LOC100198990 (100198990).
Step 8: Protoporphyrin => Heme. Protoporphyrin + Fe2+ <=> Heme + 2 H+ (R00310, EC 4.98.1.1). Catalysed by protoporphyrin/coproporphyrin ferrochelatase: LOC100197646 (100197646).

## Adenine ribonucleotide biosynthesis, IMP => ADP,ATP (module M00049, complete in this genome)
Step 1: IMP => N6-(1,2-Dicarboxyethyl)-AMP. GTP + IMP + L-Aspartate <=> GDP + Orthophosphate + N6-(1,2-Dicarboxyethyl)-AMP (R01135, EC 6.3.4.4). Catalysed by adenylosuccinate synthase: LOC100214324 (100214324).
Step 2: N6-(1,2-Dicarboxyethyl)-AMP => AMP. N6-(1,2-Dicarboxyethyl)-AMP <=> Fumarate + AMP (R01083, EC 4.3.2.2). Catalysed by adenylosuccinate lyase: LOC100212956 (100212956).
Step 3: AMP => ADP. ATP + AMP <=> 2 ADP (R00127, EC 2.7.4.3). Catalysed by adenylate kinase: LOC100206281 (100206281), LOC100212162 (100212162), LOC100213966 (100213966); adenylate kinase: LOC100209074 (100209074); adenylate/nucleoside-diphosphate kinase: LOC100197590 (100197590). Alternatively: Nucleoside triphosphate + AMP <=> NDP + ADP (R00333, EC 2.7.4.10). Catalysed by nucleoside-triphosphate--adenylate kinase: LOC100213111 (100213111).
Step 4: ADP => ATP. ATP + NDP <=> ADP + Nucleoside triphosphate (R00331, EC 2.7.4.6). Catalysed by nucleoside-diphosphate kinase: LOC100202324 (100202324), LOC100205304 (100205304), LOC100207502 (100207502); adenylate/nucleoside-diphosphate kinase: LOC100197590.

## Pyrimidine ribonucleotide biosynthesis, UMP => UDP/UTP,CDP/CTP (module M00052, complete in this genome)
Step 1: UMP <=> UDP. ATP + UMP <=> ADP + UDP (R00158, EC 2.7.4.14). Catalysed by UMP-CMP kinase: LOC100204580 (100204580).
Step 2: UDP <=> UTP. ATP + UDP <=> ADP + UTP (R00156, EC 2.7.4.6). Catalysed by nucleoside-diphosphate kinase: LOC100202324, LOC100205304, LOC100207502; adenylate/nucleoside-diphosphate kinase: LOC100197590.
Step 3: UTP => CTP. ATP + UTP + Ammonia <=> ADP + Orthophosphate + CTP (R00571, EC 6.3.4.2). Catalysed by CTP synthase: LOC100207149 (100207149). Alternatively: ATP + UTP + L-Glutamine + H2O <=> ADP + Orthophosphate + CTP + L-Glutamate (R00573, EC 6.3.4.2). Catalysed by CTP synthase: LOC100207149.
Step 4: CTP <=> CDP. ATP + CDP <=> ADP + CTP (R00570, EC 2.7.4.6). Catalysed by nucleoside-diphosphate kinase: LOC100202324, LOC100205304, LOC100207502; adenylate/nucleoside-diphosphate kinase: LOC100197590.

## Molybdenum cofactor biosynthesis, GTP => molybdenum cofactor (module M00880, complete in this genome)
Step 1: GTP => (8S)-3',8-Cyclo-7,8-dihydroguanosine 5'-triphosphate. GTP + S-Adenosyl-L-methionine + Reduced acceptor <=> (8S)-3',8-Cyclo-7,8-dihydroguanosine 5'-triphosphate + 5'-Deoxyadenosine + L-Methionine + Acceptor (R09394, EC 4.1.99.22). Catalysed by GTP 3',8-cyclase / cyclic pyranopterin monophosphate synthase: LOC101237296 (101237296).
Step 2: (8S)-3',8-Cyclo-7,8-dihydroguanosine 5'-triphosphate => Precursor Z. (8S)-3',8-Cyclo-7,8-dihydroguanosine 5'-triphosphate + H2O <=> Precursor Z + Diphosphate (R11372, EC 4.6.1.17). Catalysed by GTP 3',8-cyclase / cyclic pyranopterin monophosphate synthase: LOC101237296.
Step 3: Precursor Z => Molybdopterin. Precursor Z + 2 Thiocarboxy-[sulfur-carrier protein] <=> Molybdopterin + 2 Sulfur-carrier protein (R09395, EC 2.8.1.12). Catalysed by molybdopterin synthase catalytic subunit: LOC100209757 (100209757).
Step 4: Molybdopterin => Adenylated molybdopterin. ATP + Molybdopterin <=> Diphosphate + Adenylated molybdopterin (R09726, EC 2.7.7.75). Catalysed by gephyrin: LOC100215064 (100215064).
Step 5: Adenylated molybdopterin => Molybdoenzyme molybdenum cofactor. Adenylated molybdopterin + Molybdate <=> Molybdoenzyme molybdenum cofactor + AMP + H2O (R09735, EC 2.10.1.1). Catalysed by gephyrin: LOC100215064.

## C1-unit interconversion, eukaryotes (module M00141, complete in this genome)
Step 1: Tetrahydrofolate => 5,10-Methylenetetrahydrofolate. 5,10-Methylenetetrahydrofolate + Glycine + H2O <=> Tetrahydrofolate + L-Serine (R00945, EC 2.1.2.1). Catalysed by glycine hydroxymethyltransferase: LOC100198722 (100198722), LOC100202856 (100202856).
Step 2: 5,10-Methylenetetrahydrofolate <=> 5,10-Methenyltetrahydrofolate. 5,10-Methylenetetrahydrofolate + NADP+ <=> 5,10-Methenyltetrahydrofolate + NADPH (R01220, EC 1.5.1.5). Catalysed by methylenetetrahydrofolate dehydrogenase (NADP+) / methenyltetrahydrofolate cyclohydrolase / formyltetrahydrofolate synthetase: LOC100209510 (100209510).
Step 3: 5,10-Methenyltetrahydrofolate <=> 10-Formyltetrahydrofolate. 5,10-Methenyltetrahydrofolate + H2O <=> 10-Formyltetrahydrofolate + H+ (R01655, EC 3.5.4.9). Catalysed by methylenetetrahydrofolate dehydrogenase (NADP+) / methenyltetrahydrofolate cyclohydrolase / formyltetrahydrofolate synthetase: LOC100209510.
Step 4: 10-Formyltetrahydrofolate => Tetrahydrofolate. Tetrahydrofolate + Formate + ATP <=> ADP + Orthophosphate + 10-Formyltetrahydrofolate (R00943, EC 6.3.4.3). Catalysed by methylenetetrahydrofolate dehydrogenase (NADP+) / methenyltetrahydrofolate cyclohydrolase / formyltetrahydrofolate synthetase: LOC100209510.

## Glutathione biosynthesis, glutamate => glutathione (module M00118, complete in this genome)
Step 1: L-Glutamate => gamma-L-Glutamyl-L-cysteine. ATP + L-Glutamate + L-Cysteine <=> ADP + Orthophosphate + gamma-L-Glutamyl-L-cysteine (R00894, EC 6.3.2.2). Catalysed by glutamate---cysteine ligase catalytic subunit: LOC100199320 (100199320), LOC100209717 (100209717); glutamate---cysteine ligase regulatory subunit: LOC100207837 (100207837), LOC101236611 (101236611).
Step 2: gamma-L-Glutamyl-L-cysteine => Glutathione. ATP + gamma-L-Glutamyl-L-cysteine + Glycine <=> ADP + Orthophosphate + Glutathione (R00497, EC 6.3.2.3). Catalysed by glutathione synthase: LOC100202655 (100202655).

## NAD biosynthesis, tryptophan => quinolinate => NAD (module M00912, partly present)
Step 1: L-Tryptophan => L-Formylkynurenine. L-Tryptophan + Oxygen <=> L-Formylkynurenine (R00678, EC 1.13.11.11). Catalysed by tryptophan 2,3-dioxygenase: LOC101235959 (101235959).
Step 2: L-Formylkynurenine => L-Kynurenine. L-Formylkynurenine + H2O <=> Formate + L-Kynurenine (R01959, EC 3.5.1.9). Catalysed by arylformamidase: LOC100207179 (100207179).
Step 3: L-Kynurenine => 3-Hydroxy-L-kynurenine. L-Kynurenine + Oxygen + NADPH + H+ <=> 3-Hydroxy-L-kynurenine + NADP+ + H2O (R01960, EC 1.14.13.9). Catalysed by kynurenine 3-monooxygenase: LOC100204742 (100204742).
Step 4: 3-Hydroxy-L-kynurenine => 3-Hydroxyanthranilate. 3-Hydroxy-L-kynurenine + H2O <=> 3-Hydroxyanthranilate + L-Alanine (R02668, EC 3.7.1.3). Catalysed by kynureninase: LOC100203420 (100203420), LOC100205580 (100205580).
Step 5: 3-Hydroxyanthranilate => 2-Amino-3-carboxymuconate semialdehyde. 3-Hydroxyanthranilate + Oxygen <=> 2-Amino-3-carboxymuconate semialdehyde (R02665, EC 1.13.11.6). Catalysed by 3-hydroxyanthranilate 3,4-dioxygenase: LOC100203279 (100203279).
Step 6: 2-Amino-3-carboxymuconate semialdehyde => Quinolinate. Quinolinate + H2O <=> 2-Amino-3-carboxymuconate semialdehyde (R04293). Non-enzymatic.
Step 7: Quinolinate => Nicotinate D-ribonucleotide. Reaction R03348. No gene is listed for this step.
Step 8: Nicotinate D-ribonucleotide => Deamino-NAD+. ATP + Nicotinate D-ribonucleotide <=> Diphosphate + Deamino-NAD+ (R03005, EC 2.7.7.1, 2.7.7.18). Catalysed by nicotinamide mononucleotide adenylyltransferase: LOC100214495 (100214495).
Step 9: Deamino-NAD+ => NAD+. ATP + Deamino-NAD+ + L-Glutamine + H2O <=> AMP + Diphosphate + NAD+ + L-Glutamate (R00257, EC 6.3.5.1). Catalysed by NAD+ synthase (glutamine-hydrolysing): LOC100211195 (100211195).

## Ubiquinone biosynthesis, eukaryotes, 4-hydroxybenzoate + polyprenyl-PP => ubiquinone (module M00128, partly present)
Step 1: 4-Hydroxybenzoate + all-trans-Polyprenyl diphosphate => 4-Hydroxy-3-polyprenylbenzoate. all-trans-Polyprenyl diphosphate + 4-Hydroxybenzoate <=> 4-Hydroxy-3-polyprenylbenzoate + Diphosphate (R05000, EC 2.5.1.39). Catalysed by 4-hydroxybenzoate polyprenyltransferase: LOC100209700 (100209700).
Step 2: 4-Hydroxy-3-polyprenylbenzoate => 3,4-Dihydroxy-5-polyprenylbenzoate. 4-Hydroxy-3-polyprenylbenzoate + 2 Reduced [2Fe-2S] ferredoxin + Oxygen + 2 H+ <=> 3,4-Dihydroxy-5-polyprenylbenzoate + 2 Oxidized [2Fe-2S] ferredoxin + H2O (R08770, EC 1.14.15.45). Catalysed by 4-hydroxy-3-polyprenylbenzoate 5-hydroxylase / 2-methoxy-6-polyprenylphenol 4-hydroxylase: LOC100211017 (100211017).
Step 3: 3,4-Dihydroxy-5-polyprenylbenzoate => 3-Methoxy-4-hydroxy-5-polyprenylbenzoate. 3,4-Dihydroxy-5-polyprenylbenzoate + S-Adenosyl-L-methionine <=> 3-Methoxy-4-hydroxy-5-polyprenylbenzoate + S-Adenosyl-L-homocysteine (R08771, EC 2.1.1.114). Catalysed by polyprenyldihydroxybenzoate methyltransferase / 3-demethylubiquinol 3-O-methyltransferase: LOC100204468 (100204468).
Step 4: 3-Methoxy-4-hydroxy-5-polyprenylbenzoate => 2-Polyprenyl-6-methoxyphenol. Reaction R08772. No gene is listed for this step.
Step 5: 2-Polyprenyl-6-methoxyphenol => 2-Methoxy-6-all-trans-polyprenyl-1,4-benzoquinol. 2-Polyprenyl-6-methoxyphenol + 2 Reduced [2Fe-2S] ferredoxin + Oxygen + 2 H+ <=> 2-Methoxy-6-all-trans-polyprenyl-1,4-benzoquinol + 2 Oxidized [2Fe-2S] ferredoxin + H2O (R13426, EC 1.14.15.46). Catalysed by 4-hydroxy-3-polyprenylbenzoate 5-hydroxylase / 2-methoxy-6-polyprenylphenol 4-hydroxylase: LOC100211017.
Step 6: 2-Methoxy-6-all-trans-polyprenyl-1,4-benzoquinol => 5-Methoxy-2-methyl-3-(all-trans-polyprenyl)benzene-1,4-diol. S-Adenosyl-L-methionine + 2-Methoxy-6-all-trans-polyprenyl-1,4-benzoquinol <=> S-Adenosyl-L-homocysteine + 5-Methoxy-2-methyl-3-(all-trans-polyprenyl)benzene-1,4-diol (R09737, EC 2.1.1.201). Catalysed by 2-methoxy-6-polyprenyl-1,4-benzoquinol methylase: LOC100212548 (100212548).
Step 7: 5-Methoxy-2-methyl-3-(all-trans-polyprenyl)benzene-1,4-diol => 2-Polyprenyl-3-methyl-6-methoxy-1,4-benzoquinone. Reaction R13456. No gene is listed for this step.
Step 8: 2-Polyprenyl-3-methyl-6-methoxy-1,4-benzoquinone => 2-Polyprenyl-3-methyl-5-hydroxy-6-methoxy-1,4-benzoquinone. 2-Polyprenyl-3-methyl-6-methoxy-1,4-benzoquinone + NADH + Oxygen <=> 2-Polyprenyl-3-methyl-5-hydroxy-6-methoxy-1,4-benzoquinone + NAD+ + H2O (R13408, EC 1.14.13.253). Catalysed by 3-demethoxyubiquinone 3-hydroxylase (NADH): LOC105845958 (105845958).
Step 9: 2-Polyprenyl-3-methyl-5-hydroxy-6-methoxy-1,4-benzoquinone => Ubiquinone. 2-Polyprenyl-3-methyl-5-hydroxy-6-methoxy-1,4-benzoquinone + S-Adenosyl-L-methionine <=> Ubiquinone + S-Adenosyl-L-homocysteine (R08781, EC 2.1.1.64). Catalysed by polyprenyldihydroxybenzoate methyltransferase / 3-demethylubiquinol 3-O-methyltransferase: LOC100204468.

## De novo pyrimidine biosynthesis, glutamine (+ PRPP) => UMP (module M00051, partly present)
Step 1: L-Glutamine => Carbamoyl phosphate. 2 ATP + L-Glutamine + HCO3- + H2O <=> 2 ADP + Orthophosphate + L-Glutamate + Carbamoyl phosphate (R00575, EC 6.3.5.5). Catalysed by carbamoyl-phosphate synthase / aspartate carbamoyltransferase / dihydroorotase: cad (100208851).
Step 2: Carbamoyl phosphate => N-Carbamoyl-L-aspartate. Carbamoyl phosphate + L-Aspartate <=> Orthophosphate + N-Carbamoyl-L-aspartate (R01397, EC 2.1.3.2). Catalysed by carbamoyl-phosphate synthase / aspartate carbamoyltransferase / dihydroorotase: cad.
Step 3: N-Carbamoyl-L-aspartate => (S)-Dihydroorotate. (S)-Dihydroorotate + H2O <=> N-Carbamoyl-L-aspartate (R01993, EC 3.5.2.3). Catalysed by carbamoyl-phosphate synthase / aspartate carbamoyltransferase / dihydroorotase: cad.
Step 4: (S)-Dihydroorotate => Orotate. (S)-Dihydroorotate + Quinone <=> Orotate + Hydroquinone (R01868, EC 1.3.5.2). Catalysed by dihydroorotate dehydrogenase: LOC101235133 (101235133).
Step 5: Orotate + 5-Phospho-alpha-D-ribose 1-diphosphate => Orotidine 5'-phosphate. Orotidine 5'-phosphate + Diphosphate <=> Orotate + 5-Phospho-alpha-D-ribose 1-diphosphate (R01870, EC 2.4.2.10). Catalysed by uridine monophosphate synthetase: LOC100199154 (100199154).
Step 6: Orotidine 5'-phosphate => UMP. Orotidine 5'-phosphate <=> UMP + CO2 (R00965, EC 4.1.1.23). Catalysed by uridine monophosphate synthetase: LOC100199154.

## Heme biosynthesis, bacteria, glutamyl-tRNA => coproporphyrin III => heme (module M00926, partly present)
Step 1: L-Glutamyl-tRNA(Glu) => (S)-4-Amino-5-oxopentanoate. Reaction R04109. No gene is listed for this step.
Step 2: (S)-4-Amino-5-oxopentanoate => 5-Aminolevulinate. Reaction R02272. No gene is listed for this step.
Step 3: 5-Aminolevulinate => Porphobilinogen. Reaction R00036. No gene is listed for this step.
Step 4: Porphobilinogen => Hydroxymethylbilane. Reaction R00084 (LOC100204272), as in step 3 of module M00868.
Step 5: Hydroxymethylbilane => Uroporphyrinogen III. Reaction R03165 (LOC105847583), as in step 4 of module M00868.
Step 6: Uroporphyrinogen III => Coproporphyrinogen III. Reaction R03197 (LOC100213262), as in step 5 of module M00868.
Step 7: Coproporphyrinogen III => Coproporphyrin III. Coproporphyrinogen III + 3 Oxygen <=> Coproporphyrin III + 3 Hydrogen peroxide (R04178, EC 1.3.3.15). Catalysed by protoporphyrinogen/coproporphyrinogen III oxidase: LOC100198990.
Step 8: Coproporphyrin III => Fe-coproporphyrin III. Fe-coproporphyrin III + 2 H+ <=> Coproporphyrin III + Fe2+ (R11329, EC 4.99.1.9). Catalysed by protoporphyrin/coproporphyrin ferrochelatase: LOC100197646.
Step 9: Fe-coproporphyrin III => Heme. Reaction R11522. No gene is listed for this step.

## Ascorbate biosynthesis, animals, glucose-1P => ascorbate (module M00129, partly present)
Step 1: D-Glucose 1-phosphate => UDP-glucose. UTP + D-Glucose 1-phosphate <=> Diphosphate + UDP-glucose (R00289, EC 2.7.7.9). Catalysed by UTP--glucose-1-phosphate uridylyltransferase: LOC100198937 (100198937).
Step 2: UDP-glucose => UDP-glucuronate. UDP-glucose + H2O + 2 NAD+ <=> UDP-glucuronate + 2 NADH + 2 H+ (R00286, EC 1.1.1.22). Catalysed by UDPglucose 6-dehydrogenase: LOC100208824 (100208824).
Step 3: UDP-glucuronate => beta-D-Glucuronoside. Reaction R01383. No gene is listed for this step.
Step 4: beta-D-Glucuronoside => D-Glucuronate. H2O + beta-D-Glucuronoside <=> D-Glucuronate + Alcohol (R01478, EC 3.2.1.31). Catalysed by beta-glucuronidase: LOC100200074 (100200074).
Step 5: D-Glucuronate => L-Gulonate. L-Gulonate + NADP+ <=> D-Glucuronate + NADPH + H+ (R01481, EC 1.1.1.2). Catalysed by alcohol dehydrogenase (NADP+): LOC100200051 (100200051), LOC100203380 (100203380).
Step 6: L-Gulonate => L-Gulono-1,4-lactone. Reaction R02933. No gene is listed for this step.
Step 7: L-Gulono-1,4-lactone => Ascorbate. Reaction R03184 then R00647 or R10053. No gene is listed for this step.

## NAD biosynthesis, aspartate => quinolinate => NAD (module M00115, partly present)
Step 1: L-Aspartate => Iminoaspartate. L-Aspartate + NAD+ <=> Iminoaspartate + NADH + H+ (R07410, EC 1.4.1.21). Catalysed by aspartate dehydrogenase: LOC100203319 (100203319). Alternatively: L-Aspartate + NADP+ <=> Iminoaspartate + NADPH + H+ (R07407, EC 1.4.1.21). Catalysed by aspartate dehydrogenase: LOC100203319.
Step 2: Iminoaspartate => Quinolinate. Reaction R04292. No gene is listed for this step.
Step 3: Quinolinate => Nicotinate D-ribonucleotide. Reaction R03348. No gene is listed for this step.
Step 4: Nicotinate D-ribonucleotide => Deamino-NAD+. Reaction R03005 (LOC100214495), as in step 8 of module M00912.
Step 5: Deamino-NAD+ => NAD+. Reaction R00257 (LOC100211195), as in step 9 of module M00912.

## Lipoic acid biosynthesis, plants and bacteria, octanoyl-ACP => dihydrolipoyl-E2/H (module M00881, partly present)
Step 1: Octanoyl-[acp] => [Lipoyl-carrier protein E2]-N6-octanoyl-L-lysine. Octanoyl-[acp] + Lipoyl-carrier protein E2 <=> [Lipoyl-carrier protein E2]-N6-octanoyl-L-lysine + Acyl-carrier protein (R12427, EC 2.3.1.181). Catalysed by lipoyltransferase 1: LOC100198886 (100198886).
Step 2: [Lipoyl-carrier protein E2]-N6-octanoyl-L-lysine => Enzyme N6-(dihydrolipoyl)lysine. [Lipoyl-carrier protein E2]-N6-octanoyl-L-lysine + [Fe-S] cluster scaffold protein carrying a [4Fe-4S]2+ cluster + 2 S-Adenosyl-L-methionine + 2 Reduced [2Fe-2S] ferredoxin + 8 H+ <=> Enzyme N6-(dihydrolipoyl)lysine + [Fe-S] cluster scaffold protein + 2 Hydrogen sulfide + 4 Fe2+ + 2 L-Methionine + 2 5'-Deoxyadenosine + 2 Oxidized [2Fe-2S] ferredoxin (R12423, EC 2.8.1.8). Catalysed by lipoyl synthase: LOC100203522 (100203522).
Step 3: From the substrate of step 1: Octanoyl-[acp] => [Glycine cleavage system H]-N6-octanoyl-L-lysine. Reaction R12428. No gene is listed for this step.
Step 4: [Glycine cleavage system H]-N6-octanoyl-L-lysine => Dihydrolipoylprotein. [Glycine cleavage system H]-N6-octanoyl-L-lysine + [Fe-S] cluster scaffold protein carrying a [4Fe-4S]2+ cluster + 2 S-Adenosyl-L-methionine + 2 Reduced [2Fe-2S] ferredoxin + 8 H+ <=> Dihydrolipoylprotein + [Fe-S] cluster scaffold protein + 2 Hydrogen sulfide + 4 Fe2+ + 2 L-Methionine + 2 5'-Deoxyadenosine + 2 Oxidized [2Fe-2S] ferredoxin (R12424, EC 2.8.1.8). Catalysed by lipoyl synthase: LOC100203522.

## Further reactions
  L-Glutamate => L-Glutamyl-tRNA(Glu). tRNA(Glu) + L-Glutamate + ATP <=> L-Glutamyl-tRNA(Glu) + Diphosphate + AMP (R05578, EC 6.1.1.17). Catalysed by bifunctional glutamyl/prolyl-tRNA synthetase: LOC100205145 (100205145).
  Malonyl-[acp] methyl ester => 3-Ketoglutaryl-[acp] methyl ester. Malonyl-[acp] methyl ester + Malonyl-[acyl-carrier protein] <=> 3-Ketoglutaryl-[acp] methyl ester + CO2 + Acyl-carrier protein (R10115, EC 2.3.1.179). Catalysed by 3-oxoacyl-[acyl-carrier-protein] synthase II: LOC100215844 (100215844).
  Glutaryl-[acp] methyl ester => 3-Ketopimeloyl-[acp] methyl ester. Glutaryl-[acp] methyl ester + Malonyl-[acyl-carrier protein] <=> 3-Ketopimeloyl-[acp] methyl ester + CO2 + Acyl-carrier protein (R10119, EC 2.3.1.179). Catalysed by 3-oxoacyl-[acyl-carrier-protein] synthase II: LOC100215844.
  Riboflavin => FMN. ATP + Riboflavin <=> ADP + FMN (R00549, EC 2.7.1.26). Catalysed by riboflavin kinase: LOC100207839 (100207839).
  FMN => FAD. ATP + FMN <=> Diphosphate + FAD (R00161, EC 2.7.7.2). Catalysed by FAD synthetase: LOC100211171 (100211171), LOC100215894 (100215894).
  5-Methoxy-2-methyl-3-(all-trans-polyprenyl)benzene-1,4-diol => 3-Demethylubiquinol. 5-Methoxy-2-methyl-3-(all-trans-polyprenyl)benzene-1,4-diol + Reduced acceptor + Oxygen <=> 3-Demethylubiquinol + Acceptor + H2O (R12067, EC 1.14.99.60). Catalysed by 3-demethoxyubiquinol 3-hydroxylase: LOC105845958.
  Cob(II)yrinate a,c diamide => Adenosyl cobyrinate a,c diamide. 2 ATP + 2 Cob(II)yrinate a,c diamide + [Reduced NADPH---hemoprotein reductase] <=> 2 Triphosphate + 2 Adenosyl cobyrinate a,c diamide + [Oxidized NADPH---hemoprotein reductase] (R12184, EC 2.5.1.17). Catalysed by cob(I)alamin adenosyltransferase: LOC100215812 (100215812).
  D-Fructose 6-phosphate => D-Mannose 6-phosphate. D-Mannose 6-phosphate <=> D-Fructose 6-phosphate (R00772, EC 5.3.1.8). Catalysed by mannose-6-phosphate isomerase: LOC100212385 (100212385).
  D-Mannose 6-phosphate <=> D-Mannose 1-phosphate (R01818, EC 5.4.2.8). Catalysed by phosphomannomutase: LOC100208165 (100208165).
  D-Mannose 1-phosphate => GDP-mannose. GTP + D-Mannose 1-phosphate <=> Diphosphate + GDP-mannose (R00885, EC 2.7.7.13). Catalysed by mannose-1-phosphate guanylyltransferase: LOC100206733 (100206733), LOC100213649 (100213649).
  Dihydropteroate => Dihydrofolate. ATP + Dihydropteroate + L-Glutamate <=> ADP + Orthophosphate + Dihydrofolate (R02237, EC 6.3.2.17). Catalysed by folylpolyglutamate synthase: LOC101240343 (101240343).
  Dihydrofolate <=> Tetrahydrofolate. Tetrahydrofolate + NAD+ <=> Dihydrofolate + NADH + H+ (R00936, EC 1.5.1.3). Catalysed by dihydrofolate reductase: LOC100211347 (100211347).
  Dihydrofolate <=> Tetrahydrofolate. Tetrahydrofolate + NADP+ <=> Dihydrofolate + NADPH + H+ (R00939, EC 1.5.1.3). Catalysed by dihydrofolate reductase: LOC100211347.
  2-Oxo-3-hydroxy-4-phosphobutanoate <=> O-Phospho-4-hydroxy-L-threonine. O-Phospho-4-hydroxy-L-threonine + 2-Oxoglutarate <=> 2-Oxo-3-hydroxy-4-phosphobutanoate + L-Glutamate (R05085, EC 2.6.1.52). Catalysed by phosphoserine aminotransferase: LOC100206187 (100206187).
  Pyridoxine phosphate => Pyridoxal phosphate. Pyridoxine phosphate + Oxygen <=> Hydrogen peroxide + Pyridoxal phosphate (R00278, EC 1.4.3.5). Catalysed by pyridoxamine 5'-phosphate oxidase: LOC100202407 (100202407).
  (R)-4'-Phosphopantothenoyl-L-cysteine => Pantetheine 4'-phosphate. (R)-4'-Phosphopantothenoyl-L-cysteine <=> Pantetheine 4'-phosphate + CO2 (R03269, EC 4.1.1.36). Catalysed by phosphopantothenoylcysteine decarboxylase: LOC100206000 (100206000).
  Pantetheine 4'-phosphate => Dephospho-CoA. ATP + Pantetheine 4'-phosphate <=> Diphosphate + Dephospho-CoA (R03035, EC 2.7.7.3). Catalysed by phosphopantetheine adenylyltransferase / dephospho-CoA kinase: LOC100209839 (100209839).
  Thiamin monophosphate => Thiamine. Thiamin monophosphate + H2O <=> Thiamine + Orthophosphate (R02135, EC 3.1.3.1). Catalysed by alkaline phosphatase: LOC100203970 (100203970), LOC100205229 (100205229).
  Thiamine => Thiamin diphosphate. ATP + Thiamine <=> AMP + Thiamin diphosphate (R00619, EC 2.7.6.2). Catalysed by thiamine pyrophosphokinase: LOC100210270 (100210270).
  L-Valine <=> 3-Methyl-2-oxobutanoic acid. L-Valine + 2-Oxoglutarate <=> 3-Methyl-2-oxobutanoic acid + L-Glutamate (R01214, EC 2.6.1.42). Catalysed by branched-chain amino acid aminotransferase: 100197360, LOC100208081 (100208081).
  Pantothenate => D-4'-Phosphopantothenate. ATP + Pantothenate <=> ADP + D-4'-Phosphopantothenate (R03018, EC 2.7.1.33). Catalysed by type II pantothenate kinase: LOC101239525 (101239525).
  Dephospho-CoA => CoA. ATP + Dephospho-CoA <=> ADP + CoA (R00130, EC 2.7.1.24). Catalysed by phosphopantetheine adenylyltransferase / dephospho-CoA kinase: LOC100209839.
  3-Aminopropanal => beta-Alanine. 3-Aminopropanal + NAD+ + H2O <=> beta-Alanine + NADH + H+ (R00904, EC 1.2.1.3). Catalysed by aldehyde dehydrogenase (NAD+): LOC100198752 (100198752), LOC100201630 (100201630), LOC100202971 (100202971), LOC100205406 (100205406).
  Dihydrolipoylprotein => Enzyme N6-(dihydrolipoyl)lysine. Dihydrolipoylprotein + Lipoyl-carrier protein E2 <=> Glycine cleavage system H + Enzyme N6-(dihydrolipoyl)lysine (R12432, EC 2.3.1.204). Catalysed by lipoyltransferase 1: LOC100198886.
  7,8-Dihydroneopterin 3'-triphosphate => 7,8-Dihydroneopterin. 7,8-Dihydroneopterin 3'-triphosphate + 3 H2O <=> 7,8-Dihydroneopterin + 3 Orthophosphate (R04620, EC 3.1.3.1). Catalysed by alkaline phosphatase: LOC100203970, LOC100205229.
  Phylloquinol => Vitamin K1 epoxide. Gla protein + Vitamin K1 epoxide + H2O <=> Gla protein precursor + Phylloquinol + CO2 + Oxygen (R05144, EC 4.1.1.90). Catalysed by vitamin K-dependent gamma-carboxylase: LOC101241467 (101241467).
  Vitamin K1 epoxide => Phylloquinone. Phylloquinone + Oxidized dithiothreitol + H2O <=> Vitamin K1 epoxide + Dithiothreitol (R03511, EC 1.17.4.4). Catalysed by vitamin-K-epoxide reductase (warfarin-sensitive): LOC101235337 (101235337).
  Heme => Heme O. Heme + H2O + trans,trans-Farnesyl diphosphate <=> Heme O + Diphosphate (R07411, EC 2.5.1.141). Catalysed by heme o synthase: LOC100208691 (100208691).
  Heme O => Heme A. Heme O + H2O + 2 Acceptor <=> Heme A + 2 Reduced acceptor (R07412, EC 1.17.99.9). Catalysed by heme a synthase: LOC100207442 (100207442).
  GTP => 7,8-Dihydroneopterin 3'-triphosphate. GTP + H2O <=> 7,8-Dihydroneopterin 3'-triphosphate + Formate (R00424, EC 3.5.4.16). Catalysed by GTP cyclohydrolase IA: LOC100215739 (100215739).
  7,8-Dihydroneopterin 3'-triphosphate => 6-Pyruvoyltetrahydropterin. 7,8-Dihydroneopterin 3'-triphosphate <=> 6-Pyruvoyltetrahydropterin + Triphosphate (R04286, EC 4.2.3.12). Catalysed by 6-pyruvoyltetrahydropterin/6-carboxytetrahydropterin synthase: LOC100206243 (100206243).
  6-Pyruvoyltetrahydropterin => Tetrahydrobiopterin. Tetrahydrobiopterin + 2 NADP+ <=> 6-Pyruvoyltetrahydropterin + 2 NADPH + 2 H+ (R08208, EC 1.1.1.153). Catalysed by sepiapterin reductase: LOC100198898 (100198898), LOC105846505 (105846505).
  Menaquinol => 2,3-Epoxymenaquinone. 2,3-Epoxymenaquinone + Gla protein + H2O <=> Menaquinol + Gla protein precursor + CO2 + Oxygen (R09991, EC 4.1.1.90). Catalysed by vitamin K-dependent gamma-carboxylase: LOC101241467.
  2,3-Epoxymenaquinone => Menaquinone. 2,3-Epoxymenaquinone + Dithiothreitol <=> Menaquinone + Oxidized dithiothreitol + H2O (R09992, EC 1.17.4.4). Catalysed by vitamin-K-epoxide reductase (warfarin-sensitive): LOC101235337.
  NAD+ => NADP+. ATP + NAD+ <=> ADP + NADP+ (R00104, EC 2.7.1.23). Catalysed by NAD+ kinase: LOC100207865 (100207865).
  Dihydrofolate <=> Folate. Dihydrofolate + NAD+ <=> Folate + NADH + H+ (R02235, EC 1.5.1.3). Catalysed by dihydrofolate reductase: LOC100211347.
  Folate => Tetrahydrofolate. Tetrahydrofolate + 2 NAD+ <=> Folate + 2 NADH + 2 H+ (R00937, EC 1.5.1.3). Catalysed by dihydrofolate reductase: LOC100211347.
  Tetrahydrofolate <=> THF-L-glutamate. ATP + Tetrahydrofolate + L-Glutamate <=> ADP + Orthophosphate + THF-L-glutamate (R00942, EC 6.3.2.17). Catalysed by folylpolyglutamate synthase: LOC101240343.
  Folate => Tetrahydrofolate. Tetrahydrofolate + 2 NADP+ <=> Folate + 2 NADPH + 2 H+ (R00940, EC 1.5.1.3). Catalysed by dihydrofolate reductase: LOC100211347.
  Dihydrofolate <=> Folate. Dihydrofolate + NADP+ <=> Folate + NADPH + H+ (R02236, EC 1.5.1.3). Catalysed by dihydrofolate reductase: LOC100211347.
  Enzyme N6-(dihydrolipoyl)lysine <=> Enzyme N6-(lipoyl)lysine. Enzyme N6-(dihydrolipoyl)lysine + NAD+ <=> Enzyme N6-(lipoyl)lysine + NADH + H+ (R07618, EC 1.8.1.4). Catalysed by dihydrolipoyl dehydrogenase: LOC100203520 (100203520).
  Pyridoxal <=> Pyridoxal phosphate. ATP + Pyridoxal <=> ADP + Pyridoxal phosphate (R00174, EC 2.7.1.35). Catalysed by pyridoxine kinase: LOC101239168 (101239168).
  L-Methionine => S-Adenosyl-L-methionine. Orthophosphate + Diphosphate + S-Adenosyl-L-methionine <=> ATP + L-Methionine + H2O (R00177, EC 2.5.1.6). Catalysed by S-adenosylmethionine synthetase: LOC100199441 (100199441), LOC105844888 (105844888).
  Nicotinate => Nicotinate D-ribonucleotide. Nicotinate D-ribonucleotide + Diphosphate + ADP + Orthophosphate <=> Nicotinate + 5-Phospho-alpha-D-ribose 1-diphosphate + ATP + H2O + H+ (R01724, EC 6.3.4.21). Catalysed by nicotinate phosphoribosyltransferase: LOC100204938 (100204938).
  Cob(I)alamin => Cobamide coenzyme. ATP + Cob(I)alamin <=> Triphosphate + Cobamide coenzyme (R01492, EC 2.5.1.17). Catalysed by cob(I)alamin adenosyltransferase: LOC100215812.
  Pyridoxine <=> Pyridoxine phosphate. ATP + Pyridoxine <=> ADP + Pyridoxine phosphate (R01909, EC 2.7.1.35). Catalysed by pyridoxine kinase: LOC101239168.
  Retinol <=> Retinal. Retinol + NAD+ <=> Retinal + NADH + H+ (R02124, EC 1.1.1.105). Catalysed by all-trans-retinol dehydrogenase (NAD+): LOC100200144 (100200144), LOC100200877 (100200877), LOC101235992 (101235992).
  3-(4-Hydroxyphenyl)pyruvate => Homogentisate. 3-(4-Hydroxyphenyl)pyruvate + Oxygen <=> Homogentisate + CO2 (R02521, EC 1.13.11.27). Catalysed by 4-hydroxyphenylpyruvate dioxygenase: LOC100200033 (100200033).
  L-Cysteine => [Enzyme]-S-sulfanylcysteine. [Enzyme]-cysteine + L-Cysteine <=> [Enzyme]-S-sulfanylcysteine + L-Alanine (R07460, EC 2.8.1.7). Catalysed by cysteine desulfurase: LOC100211782 (100211782).
  7,8-Dihydrobiopterin => Tetrahydrobiopterin. Tetrahydrobiopterin + NADP+ <=> 7,8-Dihydrobiopterin + NADPH + H+ (R11765, EC 1.5.1.3). Catalysed by dihydrofolate reductase: LOC100211347.
  THF-polyglutamate <=> THF-polyglutamate. ATP + THF-polyglutamate(n) + L-Glutamate <=> ADP + Orthophosphate + THF-polyglutamate(n+1) (R04241, EC 6.3.2.17). Catalysed by folylpolyglutamate synthase: LOC101240343.
  THF-polyglutamate => Tetrahydrofolate. THF-polyglutamate + (n-1) H2O <=> Tetrahydrofolate + (n-1) L-Glutamate (R04242, EC 3.4.19.9). Catalysed by gamma-glutamyl hydrolase: LOC100198228 (100198228), LOC100203476 (100203476), LOC100207447 (100207447), LOC100209771 (100209771), LOC100209963 (100209963), LOC100215242 (100215242).

## Modules complete in this genome
  Adenine ribonucleotide biosynthesis, IMP => ADP,ATP (M00049)
  Pyrimidine ribonucleotide biosynthesis, UMP => UDP/UTP,CDP/CTP (M00052)
  C1-unit interconversion, eukaryotes (M00141)
  Glutathione biosynthesis, glutamate => glutathione (M00118)
  Heme biosynthesis, animals and fungi, glycine => heme (M00868)
  Tetrahydrobiopterin biosynthesis, GTP => BH4 (M00842)
  Molybdenum cofactor biosynthesis, GTP => molybdenum cofactor (M00880)
